A KEGG organism pathway
Organism: Winmispira thermophila DSM 6578 (Prokaryotes > Bacteria > Spirochaetota > Winmispira)
Derived from the reference map by orthology, which does not show that the pathway is active here.

## Reaction sequence 1
1) beta-D-Glucose 6-phosphate => D-Glucono-1,5-lactone 6-phosphate. beta-D-Glucose 6-phosphate + NADP+ <=> D-Glucono-1,5-lactone 6-phosphate + NADPH + H+ (R02736, EC 1.1.1.363, 1.1.1.49). Catalysed by glucose-6-phosphate 1-dehydrogenase: Spith_2050. Alternatively: beta-D-Glucose 6-phosphate + NAD+ <=> D-Glucono-1,5-lactone 6-phosphate + NADH + H+ (R10907, EC 1.1.1.363). Catalysed by glucose-6-phosphate 1-dehydrogenase: Spith_2050.
2) D-Glucono-1,5-lactone 6-phosphate => 6-Phospho-D-gluconate. D-Glucono-1,5-lactone 6-phosphate + H2O <=> 6-Phospho-D-gluconate (R02035, EC 3.1.1.31). Catalysed by 6-phosphogluconolactonase: Spith_0503.
3) 6-Phospho-D-gluconate => D-Ribulose 5-phosphate. 6-Phospho-D-gluconate + NADP+ <=> D-Ribulose 5-phosphate + CO2 + NADPH + H+ (R01528, EC 1.1.1.44). Catalysed by 6-phosphogluconate dehydrogenase: Spith_0379. Alternatively: 6-Phospho-D-gluconate + NAD+ <=> D-Ribulose 5-phosphate + CO2 + NADH + H+ (R10221, EC 1.1.1.343). Catalysed by 6-phosphogluconate dehydrogenase: Spith_0379.

## Reaction sequence 2 (genes listed for only part of it)
1) beta-D-Glucose 6-phosphate => D-Glucono-1,5-lactone 6-phosphate. Reaction R02736 (Spith_2050), as in step 1 of reaction sequence 1. Alternatively: Reaction R10907 (Spith_2050), as in step 1 of reaction sequence 1.
2) D-Glucono-1,5-lactone 6-phosphate => 6-Phospho-D-gluconate. Reaction R02035 (Spith_0503), as in step 2 of reaction sequence 1.
3) 6-Phospho-D-gluconate => D-Ribulose 5-phosphate. Reaction R01528 (Spith_0379), as in step 3 of reaction sequence 1. Alternatively: Reaction R10221 (Spith_0379), as in step 3 of reaction sequence 1.
4) D-Ribulose 5-phosphate <=> D-Xylulose 5-phosphate (R01529, EC 5.1.3.1). Catalysed by ribulose-phosphate 3-epimerase: Spith_1725.
5) From the product of step 3: D-Ribulose 5-phosphate <=> D-Ribose 5-phosphate. D-Ribose 5-phosphate <=> D-Ribulose 5-phosphate (R01056, EC 5.3.1.6). Catalysed by ribose 5-phosphate isomerase A: Spith_1726.
6) D-Ribose 5-phosphate + D-Xylulose 5-phosphate <=> Sedoheptulose 7-phosphate + D-Glyceraldehyde 3-phosphate. Sedoheptulose 7-phosphate + D-Glyceraldehyde 3-phosphate <=> D-Ribose 5-phosphate + D-Xylulose 5-phosphate (R01641, EC 2.2.1.1). Catalysed by transketolase: Spith_0122.
7) Sedoheptulose 7-phosphate + D-Glyceraldehyde 3-phosphate <=> D-Erythrose 4-phosphate + D-Fructose 6-phosphate. Reaction R08575. No gene is listed for this step.
8) D-Erythrose 4-phosphate + D-Xylulose 5-phosphate <=> D-Fructose 6-phosphate + D-Glyceraldehyde 3-phosphate. D-Fructose 6-phosphate + D-Glyceraldehyde 3-phosphate <=> D-Erythrose 4-phosphate + D-Xylulose 5-phosphate (R01067, EC 2.2.1.1). Catalysed by transketolase: Spith_0122.
9) D-Fructose 6-phosphate <=> alpha-D-Glucose 6-phosphate. alpha-D-Glucose 6-phosphate <=> D-Fructose 6-phosphate (R13199, EC 5.3.1.9). Catalysed by glucose-6-phosphate isomerase: Spith_2057.
10) alpha-D-Glucose 6-phosphate <=> beta-D-Glucose 6-phosphate (R02739, EC 5.3.1.9). Catalysed by glucose-6-phosphate isomerase: Spith_2057.

## Reaction sequence 3 (genes listed for only part of it)
1) D-Ribulose 5-phosphate + Formaldehyde <=> D-arabino-Hex-3-ulose 6-phosphate. Reaction R05338. No gene is listed for this step.
2) D-arabino-Hex-3-ulose 6-phosphate <=> D-Fructose 6-phosphate. Reaction R05339. No gene is listed for this step.
3) D-Fructose 6-phosphate => D-Fructose 1,6-bisphosphate. ATP + D-Fructose 6-phosphate <=> ADP + D-Fructose 1,6-bisphosphate (R00756, EC 2.7.1.11). Catalysed by 6-phosphofructokinase 1: Spith_0248; ATP-dependent phosphofructokinase / diphosphate-dependent phosphofructokinase: Spith_0029, Spith_0239.
4) D-Fructose 1,6-bisphosphate <=> D-Glyceraldehyde 3-phosphate. D-Fructose 1,6-bisphosphate <=> Glycerone phosphate + D-Glyceraldehyde 3-phosphate (R01068, EC 4.1.2.13). Catalysed by fructose-bisphosphate aldolase, class II: Spith_1381.

## Further reactions
  2-Dehydro-3-deoxy-6-phospho-D-gluconate <=> D-Glyceraldehyde 3-phosphate + Pyruvate (R05605, EC 4.1.2.14). Catalysed by 2-dehydro-3-deoxyphosphogluconate aldolase / (4S)-4-hydroxy-2-oxoglutarate aldolase: Spith_0399.
  D-Ribose 5-phosphate <=> 5-Phospho-alpha-D-ribose 1-diphosphate. ATP + D-Ribose 5-phosphate <=> AMP + 5-Phospho-alpha-D-ribose 1-diphosphate (R01049, EC 2.7.6.1). Catalysed by ribose-phosphate pyrophosphokinase: Spith_0824.
  2-Dehydro-3-deoxy-D-gluconate => 2-Dehydro-3-deoxy-6-phospho-D-gluconate. ATP + 2-Dehydro-3-deoxy-D-gluconate <=> ADP + 2-Dehydro-3-deoxy-6-phospho-D-gluconate (R01541, EC 2.7.1.45). Catalysed by 2-dehydro-3-deoxygluconokinase: Spith_0398.
  D-Fructose 6-phosphate <=> D-Fructose 1,6-bisphosphate. Diphosphate + D-Fructose 6-phosphate <=> Orthophosphate + D-Fructose 1,6-bisphosphate (R00764, EC 2.7.1.90). Catalysed by diphosphate-dependent phosphofructokinase: Spith_1820; ATP-dependent phosphofructokinase / diphosphate-dependent phosphofructokinase: Spith_0029, Spith_0239.
  alpha-D-Glucose 6-phosphate <=> beta-D-Fructose 6-phosphate (R02740, EC 5.3.1.9). Catalysed by glucose-6-phosphate isomerase: Spith_2057.
  D-Glycerate => 2-Phospho-D-glycerate. D-Glycerate + ATP <=> 2-Phospho-D-glycerate + ADP (R08572, EC 2.7.1.165). Catalysed by glycerate 2-kinase: Spith_2034.
  D-Ribose <=> D-Ribose 5-phosphate. ATP + D-Ribose <=> ADP + D-Ribose 5-phosphate (R01051, EC 2.7.1.15). Catalysed by ribokinase: Spith_0408.
  alpha-D-Ribose 1-phosphate <=> D-Ribose 5-phosphate (R01057, EC 5.4.2.2). Catalysed by phosphoglucomutase: Spith_1237.
  2-Deoxy-D-ribose 5-phosphate <=> D-Glyceraldehyde 3-phosphate. 2-Deoxy-D-ribose 5-phosphate <=> D-Glyceraldehyde 3-phosphate + Acetaldehyde (R01066, EC 4.1.2.4). Catalysed by deoxyribose-phosphate aldolase: Spith_1846.
  Deoxyribose <=> 2-Deoxy-D-ribose 5-phosphate. 2-Deoxy-D-ribose 5-phosphate + ADP <=> Deoxyribose + ATP (R02750, EC 2.7.1.15). Catalysed by ribokinase: Spith_0408.

This pathway is Pentose phosphate pathway - Winmispira thermophila DSM 6578.
KEGG pathway stq00030
Class: Metabolism > Carbohydrate metabolism

## Modules complete in this genome
  PRPP biosynthesis, ribose-5P => PRPP (M00005)
  Pentose phosphate pathway, oxidative phase, glucose-6P => ribulose-5P (M00006)
